clustergrams (jdtibochab/sensitivityAnalysis): genome-scale metabolic model of Saccharomyces cerevisiae S288C
File clustergrams.mat in the GitHub repository jdtibochab/sensitivityAnalysis.

The model has 1577 reactions, 1226 metabolites and 904 genes. Metabolites by compartment: cytosol 632, mitochondrion 241, extracellular space 164, peroxisome 80, nucleus 40, endoplasmic reticulum 28, vacuole 24, Golgi apparatus 17.

Subsystems (reactions, genes):
- Extracellular exchange: 164, 0
- Transport, Extracellular: 154, 100
- Transport, Mitochondrial: 121, 21
- Nucleotide Salvage Pathway: 83, 30
- Sphingolipid Metabolism: 63, 21
- Fatty Acid, Biosynthesis: 63, 22
- Purine and Pyrimidine Biosynthesis: 52, 49
- Sterol Metabolism: 49, 32
- Tyrosine, Tryptophan, and Phenylalanine Metabolism: 44, 35
- Transport, Peroxisomal: 44, 4
- Phospholipid Biosynthesis: 44, 39
- Fatty Acid Degradation: 42, 7
- tRNA charging: 35, 37
- Arginine and Proline Metabolism: 33, 25
- Transport, Nuclear: 28, 0
- Folate Metabolism: 28, 21
- Alternate Carbon Metabolism: 27, 42
- Complex Alcohol Metabolism: 27, 18
- Transport, Vacuolar: 26, 10
- NAD Biosynthesis: 24, 13
- GlycolysisGluconeogenesis: 22, 29
- Pantothenate and CoA Biosynthesis: 21, 14
- Methionine Metabolism: 20, 16
- Threonine and Lysine Metabolism: 19, 12
- Valine, Leucine, and Isoleucine Metabolism: 19, 10
- Glycine and Serine Metabolism: 19, 17
- Oxidative Phosphorylation: 19, 75
- Pyruvate Metabolism: 18, 21
- Quinone Biosynthesis: 17, 9
- Glutamate metabolism: 17, 18
- Transport, Endoplasmic Reticular: 16, 0
- Riboflavin Metabolism: 14, 11
- Thiamine Metabolism: 14, 6
- Histidine Metabolism: 14, 16
- Other Amino Acid Metabolism: 13, 19
- Citric Acid Cycle: 13, 22
- Porphyrin and Chlorophyll Metabolism: 13, 14
- Galactose metabolism: 13, 12
- Pentose Phosphate Pathway: 13, 16
- Glycerolipid Metabolism: 12, 18
- Other: 10, 11
- Cysteine Metabolism: 10, 10
- Anaplerotic reactions: 10, 11
- Alanine and Aspartate Metabolism: 9, 11
- Pyridoxine Metabolism: 9, 2
- Phospholipid Metabolism: 8, 7
- Glycoprotein Metabolism: 7, 16
- Transport, Golgi Apparatus: 6, 2
- Fructose and Mannose Metabolism: 6, 6
- Glutamine Metabolism: 4, 6
- Nitrogen Metabolism: 3, 4
- Arabinose Metabolism: 3, 3
- Fatty Acid Metabolism: 3, 3
- Xylose Metabolism: 3, 3
- Starch and Sucrose Metabolism: 2, 4
- Asparagine metabolism: 2, 5
- Methane Metabolism: 2, 4
- Anaplerotic Reactions: 1, 2
- Taurine Metabolism: 1, 1
- Biomass and maintenance functions: 1, 0

Biomass reaction Biomass SC5 notrace: 0.4588 L-Alanine + 0.046 AMP + 0.1607 L-Arginine + 0.1017 L-Asparagine + 0.2975 L-Aspartate + 59.276 ATP + 0.0447 CMP + 0.0066 L-Cysteine + 0.0036 DAMP + 0.0024 DCMP + 0.0024 DGMP + 0.0036 DTMP + 0.1054 L-Glutamine + 0.3018 L-Glutamate + 0.2904 Glycine + 0.5185 Glycogen + 0.046 GMP + 59.276 H2O + 0.0663 L-Histidine + 0.1927 L-Isoleucine + 0.2964 L-Leucine + 0.2862 L-Lysine + 0.0507 L-Methionine + 0.1339 L-Phenylalanine + 0.1647 L-Proline + 0.00099 Riboflavin + 0.1854 L-Serine + 0.02 Sulfate + 0.1914 L-Threonine + 0.0234 Trehalose + 0.0284 L-Tryptophan + 0.102 L-Tyrosine + 0.0599 UMP + 0.2646 L-Valine + 1.1348 1 3 beta D Glucan + 0.0007 Ergosterol + 0.8079 Mannan + 6e-06 Phosphatidate yeast specific + 6e-05 Phosphatidylcholine yeast specific + 4.5e-05 Phosphatidylethanolamine yeast specific + 1.7e-05 Phosphatidylserine yeast specific + 5.3e-05 Phosphatidyl 1D myo inositol yeast specific + 6.6e-05 Triglyceride yeast specific + 0.0015 Zymosterol => 59.276 ADP + 58.7 H+ + 59.305 Phosphate